One subsystem of Path2Models BMID000000142044, a genome-scale metabolic model of Ruthia magnifica subsp. Calyptogena magnifica: 17 reactions and 20 genes.
The model assigns no subsystems; reactions are grouped by the KEGG pathway of their KEGG reaction, so a group may be only a fragment of its pathway. Arrows are two-way because the pipeline did not curate directions.

1. (S)-malate hydro-lyase (fumarate-forming), EC 4.2.1.2
   H2O + fumarate(2-) <=> (S)-malate  (intracellular)
   Genes: Rmag_0793

2. (S)-malate:NAD+ oxidoreductase (decarboxylating), EC 1.1.1.38, 1.1.1.39, 1.1.1.40, 4.1.1.3
   NAD(+) + (S)-malate <=> NADH(2-) + CO(2) + pyruvate  (intracellular)
   Genes: Rmag_0819

3. pyruvate:thiamin diphosphate acetaldehydetransferase (decarboxylating), EC 1.2.4.1, 2.2.1.6, 4.1.1.1
   H(+) + H(+) + pyruvate + Thiamine diphosphate <=> CO(2) + 2-Hydroxyethyl-ThPP  (intracellular)
   Genes: Rmag_0458 or Rmag_0445 or Rmag_0446 or Rmag_0962 or Rmag_0963

4. R03270, EC 1.2.4.1
   H(+) + [Dihydrolipoyllysine-residue acetyltransferase] S-acetyldihydrolipoyllysine + Thiamine diphosphate <=> 2-Hydroxyethyl-ThPP + Enzyme N6-(lipoyl)lysine  (intracellular)
   Genes: Rmag_0458 or Rmag_0962 or Rmag_0963

5. enzyme N6-(dihydrolipoyl)lysine:NAD+ oxidoreductase, EC 1.8.1.4
   H(+) + NADH(2-) + Enzyme N6-(lipoyl)lysine <=> dihydrolipoylprotein + NAD(+)  (intracellular)
   Genes: Rmag_0963 or Rmag_0458 or Rmag_0962

6. acetyl-CoA:enzyme N6-(dihydrolipoyl)lysine S-acetyltransferase, EC 2.3.1.12
   dihydrolipoylprotein + acetyl-CoA(4-) <=> CoA + [Dihydrolipoyllysine-residue acetyltransferase] S-acetyldihydrolipoyllysine  (intracellular)
   Genes: Rmag_0962 or Rmag_0458 or Rmag_0963

7. oxaloacetate carboxy-lyase (pyruvate-forming), EC 1.1.1.38, 1.1.1.40, 4.1.1.-, 4.1.1.3
   H(+) + oxaloacetate <=> CO(2) + pyruvate  (intracellular)
   Genes: Rmag_0847 or Rmag_0848 or Rmag_0849

8. pyruvate:ferredoxin 2-oxidoreductase (CoA-acetylating), EC 1.2.7.-, 1.2.7.1
   H(+) + CO(2) + reduced ferredoxin + acetyl-CoA(4-) <=> CoA + oxidized ferredoxin + pyruvate  (intracellular)
   Genes: Rmag_0458 or Rmag_0962 or Rmag_0963

9. ATP:pyruvate 2-O-phosphotransferase, EC 2.7.1.40
   pyruvate + ATP <=> H(+) + ADP + phosphoenolpyruvate  (intracellular)
   Genes: Rmag_0066 or Rmag_0381

10. NTP:pyruvate O2-phosphotransferase, EC 2.7.1.40
   pyruvate + ribonucleoside triphosphate <=> ribonucleoside diphosphate + phosphoenolpyruvate  (intracellular)
   Genes: Rmag_0066

11. ATP:pyruvate,water phosphotransferase, EC 2.7.9.2
   H2O + pyruvate + ATP <=> 2 H(+) + AMP + phosphoenolpyruvate + phosphate  (intracellular)
   Genes: Rmag_0066

12. Acetyl-CoA:formate C-acetyltransferase, EC 1.97.1.4, 2.3.1.54
   CoA + pyruvate <=> acetyl-CoA(4-) + formate  (intracellular)
   Genes: Rmag_0458 or Rmag_0962 or Rmag_0963

13. acetyl-CoA:3-methyl-2-oxobutanoate C-acetyltransferase (thioester-hydrolysing, carboxymethyl-forming), EC 2.3.3.13, 4.1.3.12
   H2O + acetyl-CoA(4-) + 3-methyl-2-oxobutanoate <=> H(+) + CoA + (2S)-2-isopropylmalate(2-)  (intracellular)
   Genes: Rmag_0449

14. Acetyl-CoA:carbon-dioxide ligase (ADP-forming), EC 6.4.1.2
   H(+) + malonyl-CoA(5-) + ADP + phosphate <=> acetyl-CoA(4-) + ATP + bicarbonate  (intracellular)
   Genes: Rmag_0123 or Rmag_1024 or Rmag_1059 or Rmag_1060

15. Pyruvate:carbon-dioxide ligase (ADP-forming), EC 6.4.1.1
   pyruvate + ATP + bicarbonate <=> H(+) + oxaloacetate + ADP + phosphate  (intracellular)
   Genes: Rmag_0847 or Rmag_0848 or Rmag_0849

16. (R)-S-Lactoylglutathione methylglyoxal-lyase (isomerizing), EC 4.4.1.5
   methylglyoxal + glutathione <=> (R)-S-lactoylglutathionate(1-)  (intracellular)
   Genes: Rmag_0978

17. (R)-S-Lactoylglutathione hydrolase, EC 3.1.2.6
   H(+) + (R)-lactate + glutathione <=> (R)-S-lactoylglutathionate(1-) + H2O  (intracellular)
   Genes: Rmag_0328 or Rmag_0826

Genes: Rmag_0458, Rmag_0445, Rmag_0446, Rmag_0962, Rmag_0963, Rmag_0066, Rmag_0381, Rmag_0793, Rmag_0449, Rmag_0978, Rmag_0328, Rmag_0826, Rmag_0847, Rmag_0848, Rmag_0849, Rmag_0819, Rmag_0123, Rmag_1024, Rmag_1059, Rmag_1060

Subsystem: Pyruvate metabolism